De Novo Triacylglycerol Biosynthesis TG(18:3(6Z,9Z,12Z)/18:4(6Z,9Z,12Z,15Z)/20:4(8Z,11Z,14Z,17Z)) (SMP0075657, PW076673)

Organism: Bos taurus
Category: Metabolic

Summary:
A triglyceride (TG, triacylglycerol, TAG, or triacylglyceride) is an ester derived from glycerol and three fatty acids. Triglycerides are the main constituents of body fat in humans and other animals, as well as vegetable fat. They are also present in the blood to enable the bidirectional transference of adipose fat and blood glucose from the liver, and are a major component of human skin oils (Wikipedia). De novo biosynthesis of triglycerides is also known as the phosphatidic acid pathway, and it is mainly associated with the liver and adipose tissue. All membrane-localized enzymes are coloured dark green in the image. First, dihydroxyacetone phosphate (or glycerone phosphate) from glycolysis is used by the cytosolic enzyme glycerol-3-phosphate dehydrogenase [NAD(+)] to synthesize sn-glycerol 3-phosphate. Second, the mitochondrial outer membrane enzyme glycerol-3-phosphate acyltransferase esterifies an acyl-group to the sn-1 position of sn-glycerol 3-phosphate to form 1-acyl-sn-glycerol 3-phosphate (lysophosphatidic acid or LPA). The next three steps are localized to the endoplasmic reticulum membrane. The enzyme 1-acyl-sn-glycerol-3-phosphate acyltransferase converts LPA into phosphatidic acid (1,2-diacyl-sn-glycerol 3-phosphate) by esterifying an acyl-group to the sn-2 position of the glycerol backbone. Next, magnesium-dependent phosphatidate phosphatase catalyzes the conversion of phosphatidic acid into diacylglycerol. Last, the enzyme diacylglycerol O-acyltransferase synthesizes triacylglycerol from diacylglycerol and a fatty acyl-CoA.

Reactions and transport:
1. NADH + Dihydroxyacetone phosphate + Hydrogen Ion => NAD + Glycerol 3-phosphate; catalyst: Glycerol-3-phosphate dehydrogenase [NAD(+)], cytoplasmic (GPD1)
2. gamma-Linolenoyl-CoA + Glycerol 3-phosphate => Coenzyme A + LPA(18:3(6Z,9Z,12Z)/0:0); catalyst: Dihydroxyacetone phosphate acyltransferase (GNPAT)
3. Transport: LPA(18:3(6Z,9Z,12Z)/0:0) [Mitochondrial Outer Membrane] => LPA(18:3(6Z,9Z,12Z)/0:0) [Endoplasmic Reticulum Membrane]
4. LPA(18:3(6Z,9Z,12Z)/0:0) + Stearidonoyl-CoA => Coenzyme A + PA(18:3(6Z,9Z,12Z)/18:4(6Z,9Z,12Z,15Z)); catalyst: 1-acyl-sn-glycerol-3-phosphate acyltransferase alpha (AGPAT1)
5. Water + PA(18:3(6Z,9Z,12Z)/18:4(6Z,9Z,12Z,15Z)) => DG(18:3(6Z,9Z,12Z)/18:4(6Z,9Z,12Z,15Z)/0:0) + Phosphate; catalyst: Lipin 1 (LPIN1)
6. DG(18:3(6Z,9Z,12Z)/18:4(6Z,9Z,12Z,15Z)/0:0) + Eicosatetraenoyl-CoA => Coenzyme A + TG(18:3(6Z,9Z,12Z)/18:4(6Z,9Z,12Z,15Z)/20:4(8Z,11Z,14Z,17Z)); catalyst: Diacylglycerol O-acyltransferase 1 (DGAT1)

Linked pathways:
Glycolysis via Dihydroxyacetone phosphate

Proteins:
Glycerol-3-phosphate dehydrogenase [NAD(+)], cytoplasmic (GPD1, Q5EA88); Dihydroxyacetone phosphate acyltransferase (GNPAT, A4IF87); Lipin 1 (LPIN1, E1BPE8); Diacylglycerol O-acyltransferase 1 (DGAT1, Q8MK44); 1-acyl-sn-glycerol-3-phosphate acyltransferase alpha (AGPAT1, Q95JH2)

Metabolites:
Coenzyme A; DG(18:3(6Z,9Z,12Z)/18:4(6Z,9Z,12Z,15Z)/0:0); Dihydroxyacetone phosphate; Eicosatetraenoyl-CoA; Glycerol 3-phosphate; Hydrogen Ion; LPA(18:3(6Z,9Z,12Z)/0:0); NAD; NADH; PA(18:3(6Z,9Z,12Z)/18:4(6Z,9Z,12Z,15Z)); Phosphate; Stearidonoyl-CoA; TG(18:3(6Z,9Z,12Z)/18:4(6Z,9Z,12Z,15Z)/20:4(8Z,11Z,14Z,17Z)); Water; gamma-Linolenoyl-CoA